Organism: Mus musculus
Category: Metabolic

## Description
A triglyceride (TG, triacylglycerol, TAG, or triacylglyceride) is an ester derived from glycerol and three fatty acids. Triglycerides are the main constituents of body fat in humans and other animals, as well as vegetable fat. They are also present in the blood to enable the bidirectional transference of adipose fat and blood glucose from the liver, and are a major component of human skin oils (Wikipedia). De novo biosynthesis of triglycerides is also known as the phosphatidic acid pathway, and it is mainly associated with the liver and adipose tissue. All membrane-localized enzymes are coloured dark green in the image. First, dihydroxyacetone phosphate (or glycerone phosphate) from glycolysis is used by the cytosolic enzyme glycerol-3-phosphate dehydrogenase [NAD(+)] to synthesize sn-glycerol 3-phosphate. Second, the mitochondrial outer membrane enzyme glycerol-3-phosphate acyltransferase esterifies an acyl-group to the sn-1 position of sn-glycerol 3-phosphate to form 1-acyl-sn-glycerol 3-phosphate (lysophosphatidic acid or LPA). The next three steps are localized to the endoplasmic reticulum membrane. The enzyme 1-acyl-sn-glycerol-3-phosphate acyltransferase converts LPA into phosphatidic acid (1,2-diacyl-sn-glycerol 3-phosphate) by esterifying an acyl-group to the sn-2 position of the glycerol backbone. Next, magnesium-dependent phosphatidate phosphatase catalyzes the conversion of phosphatidic acid into diacylglycerol. Last, the enzyme diacylglycerol O-acyltransferase synthesizes triacylglycerol from diacylglycerol and a fatty acyl-CoA.

## Reactions and transport
1. NADH + Dihydroxyacetone phosphate + Hydrogen Ion => NAD + Glycerol 3-phosphate; enzyme: Glycerol-3-phosphate dehydrogenase [NAD(+)], cytoplasmic (Gpd1)
2. Anteisoheneicosanoyl-CoA + Glycerol 3-phosphate => Coenzyme A + LPA(a-21:0/0:0); enzyme: Glycerol-3-phosphate acyltransferase 1, mitochondrial (Gpam)
3. Transport: LPA(a-21:0/0:0) [Mitochondrial Outer Membrane] => LPA(a-21:0/0:0) [Endoplasmic Reticulum Membrane]
4. Anteisoheneicosanoyl-CoA + LPA(a-21:0/0:0) => Coenzyme A + PA(a-21:0/a-21:0); enzyme: 1-acyl-sn-glycerol-3-phosphate acyltransferase beta (Agpat2)
5. Water + PA(a-21:0/a-21:0) => DG(a-21:0/a-21:0/0:0) + Phosphate; enzyme: Phosphatidate phosphatase LPIN1 (Lpin1)
6. Isoheneicosanoyl-CoA + DG(a-21:0/a-21:0/0:0) => Coenzyme A + TG(a-21:0/a-21:0/i-21:0); enzyme: Diacylglycerol O-acyltransferase 1 (Dgat1)

## Linked pathways
Glycolysis via Dihydroxyacetone phosphate

## Proteins
Diacylglycerol O-acyltransferase 1 (Dgat1, Q9Z2A7); Glycerol-3-phosphate acyltransferase 1, mitochondrial (Gpam, Q61586); Phosphatidate phosphatase LPIN1 (Lpin1, Q91ZP3); 1-acyl-sn-glycerol-3-phosphate acyltransferase beta (Agpat2, Q8K3K7); Glycerol-3-phosphate dehydrogenase [NAD(+)], cytoplasmic (Gpd1, P13707)

## Metabolites
Anteisoheneicosanoyl-CoA; Coenzyme A; DG(a-21:0/a-21:0/0:0); Dihydroxyacetone phosphate; Glycerol 3-phosphate; Hydrogen Ion; Isoheneicosanoyl-CoA; LPA(a-21:0/0:0); NAD; NADH; PA(a-21:0/a-21:0); Phosphate; TG(a-21:0/a-21:0/i-21:0); Water

Pathway: De Novo Triacylglycerol Biosynthesis TG(a-21:0/a-21:0/i-21:0) (SMP0103260, PW104300)